Cardiolipin Biosynthesis CL(10:0/15:1(11Z)/22:1(9Z)/23:1(9Z)) (PW005022)

Organism: Saccharomyces cerevisiae S288C
Source: YMDB

Proteins
Probable 1-acyl-sn-glycerol-3-phosphate acyltransferase (SLC1, YDL052C, P33333); Glycerol-3-phosphate O-acyltransferase 1 (GPT1, YBL011W, P32784); Glycerol-3-phosphate O-acyltransferase 2 (GPT2, YKR067W, P36148); Lysophospholipid acyltransferase (ALE1, YOR175C, Q08548); CDP-diacylglycerol--glycerol-3-phosphate 3-phosphatidyltransferase (PGS1, YCL004W, P25578); Phosphatidate cytidylyltransferase (CDS1, YBR029C, P38221); Cardiolipin synthase (CRD1, YDL142C, Q07560); Lipase 5 (TGL5, YOR081C, Q12043); Lipase 4 (TGL4, YKR089C, P36165); Phosphatidylglycerophosphatase GEP4, mitochondrial (GEP4, YHR100C, P38812); Taz1p (N1NWI7); Cld1p (N1P9W4); Mitochondrial distribution and morphology protein 35 (MDM35, YKL053C-A, O60200); Mitochondrial distribution and morphology protein 10 (MDM10, YAL010C, P18409); Maintenance of mitochondrial morphology protein 1 (MMM1, YLL006W, P41800); Mitochondrial distribution and morphology protein 34 (MDM34, YGL219C, P53083); Phosphatidate cytidylyltransferase, mitochondrial (TAM41, YGR046W, P53230); Protein UPS1, mitochondrial (UPS1, YLR193C, Q05776); Lysophosphatidic acid:oleoyl-CoA acyltransferase 1 (LOA1, YPR139C, Q06508); Mitochondrial distribution and morphology protein 12 (MDM12, YOL009C, Q92328)

Metabolites
Coenzyme A; Glycerol 3-phosphate; Pyrophosphate; LPA(16:0/0:0); Cytidine triphosphate; Palmityl-CoA; Dihydroxyacetone phosphate; Cytidine monophosphate; NADPH; NADP; hexadec-2-enoyl-CoA; palmitoyl-CoA; hydron; water; phosphate; PA(16:0/16:1(9Z)); CL(10:0/15:1(11Z)/22:1(9Z)/23:1(9Z)); 1-MLCL(0:0/16:0/16:0/16:0); 2-MLCL(16:0/16:0/16:0/0:0); CDP-DG(10:0/15:1(11Z)); CDP-DG(22:1(9Z)/23:1(9Z)); PA(10:0/15:1(11Z)); PGP(16:0/16:0); PG(16:0/16:0); Glycerone phosphate

Reactions of these enzymes among the pathway's metabolites
1. PA(10:0/15:1(11Z)) + Hydrogen Ion + Cytidine triphosphate => Pyrophosphate + CDP-DG(10:0/15:1(11Z)); enzyme: Phosphatidate cytidylyltransferase (CDS1), Phosphatidate cytidylyltransferase, mitochondrial (TAM41)
2. CDP-DG(10:0/15:1(11Z)) + Glycerol 3-phosphate => PGP(16:0/16:0) + Hydrogen Ion + Cytidine monophosphate; enzyme: CDP-diacylglycerol--glycerol-3-phosphate 3-phosphatidyltransferase (PGS1)
3. PGP(16:0/16:0) + water => phosphate + PG(16:0/16:0); enzyme: Phosphatidylglycerophosphatase GEP4, mitochondrial (GEP4)
4. PG(16:0/16:0) + CDP-DG(22:1(9Z)/23:1(9Z)) => Cytidine monophosphate + Hydrogen Ion + CL(10:0/15:1(11Z)/22:1(9Z)/23:1(9Z)); enzyme: Cardiolipin synthase (CRD1)
5. CL(10:0/15:1(11Z)/22:1(9Z)/23:1(9Z)) => 1-MLCL(0:0/16:0/16:0/16:0); enzyme: Cld1p (N1P9W4)
6. 2-MLCL(16:0/16:0/16:0/0:0) => CL(10:0/15:1(11Z)/22:1(9Z)/23:1(9Z)); enzyme: Taz1p (N1NWI7)